Methane metabolism in an organism or community that the file does not name
Subsystem of S82_minglc_871_04-11-2021 (andreas-wagner-uzh/community-assembly-2022), a genome-scale metabolic model of an organism or community that the file does not name. It holds 3 reactions.
The model file names no subsystems; reactions are grouped by the subsystem or pathway that their identifiers have in BiGG, VMH, KEGG or MetaCyc, so a group may be only a fragment of its pathway.

reaction | equation | compartment | EC | gene rule | PMID
methanol:NAD+ oxidoreductase | NAD + meoh ⇌ NADH + Formaldehyde + H+ | cytosol | - | - | -
D-Xylulose-5-phosphate:formaldehyde glycolaldehydetransferase | Formaldehyde + D-Xylulose5-phosphate → Glyceraldehyde3-phosphate + dha | cytosol | - | - | -
5,10-Methylenetetrahydromethanopterin:coenzyme-F420 oxidoreductase | H+ + Coenzyme F420 + 5,10-Methylenetetrahydromethanopterin ⇌ Reduced coenzyme F420 + 5,10-Methenyltetrahydromethanopterin | cytosol | - | - | -